Transport [c, e] in Saccharomyces cerevisiae S288C (part 1 of 2)
Subsystem of The Consensus Genome-Scale Metabolic Model of Yeast (hongzhonglu/digital_cell_course), a genome-scale metabolic model of Saccharomyces cerevisiae S288C. It holds 198 reactions and 80 genes.

1. ATPase, cytosolic, EC 3.6.1.5, 3.6.3.6
   ATP [cytoplasm] + H2O [cytoplasm] -> ADP [cytoplasm] + H+ [extracellular] + phosphate [cytoplasm]
   Genes: (PMP1 [YCR024C-A] and PMP2 [YEL017C-A] and PMA1 [YGL008C]) or (PMP1 [YCR024C-A] and PMP2 [YEL017C-A] and PMA2 [YPL036W]) or YND1 [YER005W]
   Evidence: PMID 10409709
   KEGG R00086; MetaNetX MNXR96131

2. (R,R)-butanediol transport
   (R,R)-2,3-butanediol [cytoplasm] <-> (R,R)-2,3-butanediol [extracellular]
   Evidence: PMID 10938079
   MetaNetX MNXR136615

3. 2-methylbutyl transport
   2-methylbutyl acetate [cytoplasm] -> 2-methylbutyl acetate [extracellular]
   Evidence: PMID 10653746
   MetaNetX MNXR94808

4. 5-formyltetrahydrofolic acid transport
   5-formyltetrahydrofolic acid [extracellular] <-> 5-formyltetrahydrofolic acid [cytoplasm]
   Evidence: PMID 8573145
   MetaNetX MNXR95074

5. acetic ester transport
   ethyl acetate [cytoplasm] -> ethyl acetate [extracellular]
   Evidence: PMID 10653746

6. adenine transport
   adenine [extracellular] + H+ [extracellular] -> adenine [cytoplasm] + H+ [cytoplasm]
   Genes: FCY2 [YER056C] or FCY21 [YER060W] or FCY22 [YER060W-A]
   MetaNetX MNXR95446

7. ammonia transport
   ammonium [extracellular] <-> ammonium [cytoplasm]
   Genes: ATO3 [YDR384C] or MEP1 [YGR121C] or MEP2 [YNL142W] or MEP3 [YPR138C]
   Evidence: PMID 12966084
   MetaNetX MNXR101950

8. cytosine transport
   cytosine [extracellular] + H+ [extracellular] -> cytosine [cytoplasm] + H+ [cytoplasm]
   Genes: FCY2 [YER056C] or FCY21 [YER060W] or FCY22 [YER060W-A] or TPN1 [YGL186C]
   MetaNetX MNXR96929

9. D-fructose transport
   D-fructose [extracellular] -> D-fructose [cytoplasm]
   Genes: HXT15 [YDL245C] or HXT7 [YDR342C] or HXT6 [YDR343C] or HXT3 [YDR345C] or HXT13 [YEL069C] or HXT10 [YFL011W] or HXT4 [YHR092C] or HXT1 [YHR094C] or HXT5 [YHR096C] or HXT8 [YJL214W] or HXT9 [YJL219W] or HXT16 [YJR158W] or HXT2 [YMR011W] or HXT17 [YNR072W] or HXT11 [YOL156W]
   MetaNetX MNXR99664
   Note: equation curated (Issue #332)

10. D-mannose transport
   D-mannose [extracellular] + H+ [extracellular] -> D-mannose [cytoplasm] + H+ [cytoplasm]
   Genes: HXT15 [YDL245C] or HXT7 [YDR342C] or HXT1 [YHR094C] or HXT6 [YDR343C] or HXT3 [YDR345C] or HXT13 [YEL069C] or HXT10 [YFL011W] or HXT5 [YHR096C] or HXT8 [YJL214W] or HXT9 [YJL219W] or HXT16 [YJR158W] or HXT17 [YNR072W] or HXT11 [YOL156W]
   MetaNetX MNXR101403

11. folic acid transport
   folate [extracellular] <-> folate [cytoplasm]
   Evidence: PMID 15215118
   MetaNetX MNXR105408

12. glucose transport
   D-glucose [extracellular] -> D-glucose [cytoplasm]
   Genes: HXT15 [YDL245C] or MPH2 [YDL247W] or HXT7 [YDR342C] or HXT6 [YDR343C] or HXT3 [YDR345C] or STL1 [YDR536W] or HXT13 [YEL069C] or HXT10 [YFL011W] or HXT4 [YHR092C] or HXT1 [YHR094C] or HXT5 [YHR096C] or HXT8 [YJL214W] or HXT9 [YJL219W] or HXT16 [YJR158W] or MPH3 [YJR160C] or GAL2 [YLR081W] or HXT2 [YMR011W] or HXT17 [YNR072W] or HXT11 [YOL156W] or CIN10 [YDR387C]
   Evidence: PMID 10618490
   MetaNetX MNXR100188

13. glycerol transport via channel
   glycerol [cytoplasm] -> glycerol [extracellular]
   Genes: AQY3 [YFL054C] or FPS1 [YLL043W]
   MetaNetX MNXR100343

14. glycine transport
   H+ [extracellular] + L-glycine [extracellular] <-> H+ [cytoplasm] + L-glycine [cytoplasm]
   Genes: AGP1 [YCL025C] or GAP1 [YKR039W] or TAT2 [YOL020W] or PUT4 [YOR348C] or DIP5 [YPL265W]
   Evidence: PMID 9573211
   MetaNetX MNXR100368

15. guanine transport
   guanine [extracellular] + H+ [extracellular] <-> guanine [cytoplasm] + H+ [cytoplasm]
   Genes: FCY2 [YER056C] or FCY21 [YER060W] or FCY22 [YER060W-A]
   MetaNetX MNXR100466

16. iron (II) transport
   iron(2+) [extracellular] -> iron(2+) [cytoplasm]
   Genes: FET4 [YMR319C] or FET3 [YMR058W]
   Evidence: PMID 9115232
   MetaNetX MNXR99505

17. isoamyl acetate transport
   isoamyl acetate [cytoplasm] -> isoamyl acetate [extracellular]
   Evidence: PMID 10653746
   MetaNetX MNXR100774

18. isobutyl acetate transport
   isobutyl acetate [cytoplasm] -> isobutyl acetate [extracellular]
   Evidence: PMID 10653746
   MetaNetX MNXR100779

19. L-alanine transport
   H+ [extracellular] + L-alanine [extracellular] <-> H+ [cytoplasm] + L-alanine [cytoplasm]
   Genes: AGP1 [YCL025C] or GAP1 [YKR039W] or PUT4 [YOR348C] or DIP5 [YPL265W]
   Evidence: PMID 7495881, 9489675
   MetaNetX MNXR95704

20. L-asparagine transport
   H+ [extracellular] + L-asparagine [extracellular] <-> H+ [cytoplasm] + L-asparagine [cytoplasm]
   Genes: AGP1 [YCL025C] or GNP1 [YDR508C] or GAP1 [YKR039W] or DIP5 [YPL265W]
   Evidence: PMID 8660458
   MetaNetX MNXR96066

21. L-aspartate transport
   H+ [extracellular] + L-aspartate [extracellular] <-> H+ [cytoplasm] + L-aspartate [cytoplasm]
   Genes: AGP3 [YFL055W] or GAP1 [YKR039W] or DIP5 [YPL265W]
   MetaNetX MNXR96106

22. L-cystine transport
   H+ [extracellular] + L-cysteine [extracellular] <-> H+ [cytoplasm] + L-cysteine [cytoplasm]
   Genes: BAP2 [YBR068C] or TAT1 [YBR069C] or AGP1 [YCL025C] or BAP3 [YDR046C] or GNP1 [YDR508C] or GAP1 [YKR039W] or TAT2 [YOL020W]
   Evidence: PMID 9573211
   MetaNetX MNXR97027

23. L-glutamate transport
   H+ [extracellular] + L-glutamate [extracellular] <-> H+ [cytoplasm] + L-glutamate [cytoplasm]
   Genes: AGP1 [YCL025C] or AGP3 [YFL055W] or GAP1 [YKR039W] or DIP5 [YPL265W]
   MetaNetX MNXR100300

24. L-glutamine transport
   H+ [extracellular] + L-glutamine [extracellular] <-> H+ [cytoplasm] + L-glutamine [cytoplasm]
   Genes: AGP1 [YCL025C] or GNP1 [YDR508C] or GAP1 [YKR039W] or DIP5 [YPL265W]
   MetaNetX MNXR100260

25. L-histidine transport
   H+ [extracellular] + L-histidine [extracellular] <-> H+ [cytoplasm] + L-histidine [cytoplasm]
   Genes: TAT1 [YBR069C] or HIP1 [YGR191W] or GAP1 [YKR039W]
   MetaNetX MNXR100645

26. L-isoleucine transport
   H+ [extracellular] + L-isoleucine [extracellular] <-> H+ [cytoplasm] + L-isoleucine [cytoplasm]
   Genes: BAP2 [YBR068C] or TAT1 [YBR069C] or AGP1 [YCL025C] or BAP3 [YDR046C] or GAP1 [YKR039W]
   MetaNetX MNXR100822

27. L-leucine transport
   H+ [extracellular] + L-leucine [extracellular] <-> H+ [cytoplasm] + L-leucine [cytoplasm]
   Genes: BAP2 [YBR068C] or TAT1 [YBR069C] or AGP1 [YCL025C] or BAP3 [YDR046C] or GNP1 [YDR508C] or GAP1 [YKR039W]
   MetaNetX MNXR101055

28. L-methionine transport
   H+ [extracellular] + L-methionine [extracellular] <-> H+ [cytoplasm] + L-methionine [cytoplasm]
   Genes: BAP2 [YBR068C] or AGP1 [YCL025C] or BAP3 [YDR046C] or GNP1 [YDR508C] or MUP1 [YGR055W] or MUP3 [YHL036W] or GAP1 [YKR039W]
   MetaNetX MNXR101490

29. L-phenylalanine transport
   H+ [extracellular] + L-phenylalanine [extracellular] <-> H+ [cytoplasm] + L-phenylalanine [cytoplasm]
   Genes: BAP2 [YBR068C] or AGP1 [YCL025C] or BAP3 [YDR046C] or GAP1 [YKR039W] or TAT2 [YOL020W]
   MetaNetX MNXR102635

30. L-serine transport
   H+ [extracellular] + L-serine [extracellular] <-> H+ [cytoplasm] + L-serine [cytoplasm]
   Genes: AGP1 [YCL025C] or GNP1 [YDR508C] or AGP3 [YFL055W] or GAP1 [YKR039W] or DIP5 [YPL265W] or TMS1 [YDR105C]
   MetaNetX MNXR104352

31. L-tryptophan transport
   H+ [extracellular] + L-tryptophan [extracellular] <-> H+ [cytoplasm] + L-tryptophan [cytoplasm]
   Genes: BAP2 [YBR068C] or TAT1 [YBR069C] or BAP3 [YDR046C] or GAP1 [YKR039W] or TAT2 [YOL020W]
   Evidence: PMID 9573211
   MetaNetX MNXR104950

32. L-tyrosine transport
   H+ [extracellular] + L-tyrosine [extracellular] <-> H+ [cytoplasm] + L-tyrosine [cytoplasm]
   Genes: BAP2 [YBR068C] or TAT1 [YBR069C] or AGP1 [YCL025C] or BAP3 [YDR046C] or GAP1 [YKR039W] or TAT2 [YOL020W]
   MetaNetX MNXR105003

33. L-valine transport
   H+ [extracellular] + L-valine [extracellular] <-> H+ [cytoplasm] + L-valine [cytoplasm]
   Genes: BAP2 [YBR068C] or TAT1 [YBR069C] or AGP1 [YCL025C] or BAP3 [YDR046C] or GAP1 [YKR039W]
   MetaNetX MNXR105188

34. phenethyl acetate transport
   phenethyl acetate [cytoplasm] -> phenethyl acetate [extracellular]
   Evidence: PMID 10653746
   MetaNetX MNXR102622

35. phosphate transport
   H+ [extracellular] + phosphate [extracellular] <-> H+ [cytoplasm] + phosphate [cytoplasm]
   Genes: PHO89 [YBR296C] or PHO87 [YCR037C] or PHO90 [YJL198W] or PHO84 [YML123C] or PHO91 [YNR013C]
   MetaNetX MNXR102872

36. potassium transport
   H+ [extracellular] + potassium [extracellular] <-> H+ [cytoplasm] + potassium [cytoplasm]
   Genes: NHX1 [YDR456W] or TRK1 [YJL129C]
   Evidence: PMID 3043197

37. sodium proton antiporter
   H+ [extracellular] + sodium [cytoplasm] <-> H+ [cytoplasm] + sodium [extracellular]
   Genes: NHX1 [YDR456W] or NHA1 [YLR138W]

38. spermine transport
   H+ [cytoplasm] + spermine [extracellular] <-> H+ [extracellular] + spermine [cytoplasm]
   Genes: TPO2 [YGR138C] or TPO1 [YLL028W] or TPO4 [YOR273C] or TPO3 [YPR156C]
   Evidence: PMID 9920864
   MetaNetX MNXR104501

39. sulfate uniport
   sulphate [extracellular] -> sulphate [cytoplasm]
   Genes: SUL1 [YBR294W] or SUL2 [YLR092W]
   MetaNetX MNXR104469

40. taurine transport
   taurine [cytoplasm] <-> taurine [extracellular]
   Evidence: PMID 8293962
   MetaNetX MNXR104733

41. water diffusion
   H2O [extracellular] <-> H2O [cytoplasm]
   Genes: AQY2 [YLL052C] or AQY1 [YPR192W]
   Evidence: PMID 9765289
   MetaNetX MNXR98641

42. 2-isopropylmalate transport
   2-isopropylmalate [cytoplasm] <-> 2-isopropylmalate [extracellular]

43. 2-methyl-1-butanol transport
   2-methylbutanol [cytoplasm] <-> 2-methylbutanol [extracellular]
   MetaNetX MNXR94810

44. 2-methylbutanal transport
   2-methylbutanal [cytoplasm] <-> 2-methylbutanal [extracellular]
   MetaNetX MNXR94809

45. 2-methylpropanal transport
   isobutyraldehyde [cytoplasm] <-> isobutyraldehyde [extracellular]
   MetaNetX MNXR94812

46. 2-phenylethanol transport
   2-phenylethanol [extracellular] <-> 2-phenylethanol [cytoplasm]
   MetaNetX MNXR94828

47. 3-methyl-oxopentanoate trasport
   (S)-3-methyl-2-oxopentanoate [extracellular] <-> (S)-3-methyl-2-oxopentanoate [cytoplasm]
   MetaNetX MNXR94926

48. 3-methylbutanal transport
   3-methylbutanal [cytoplasm] <-> 3-methylbutanal [extracellular]
   MetaNetX MNXR137944
   Note: MetaNetX ID curated (PR #220)

49. 4-aminobenzoate transport
   4-aminobenzoate [cytoplasm] <-> 4-aminobenzoate [extracellular]
   MetaNetX MNXR94995

50. 7,8-diaminononanoate transport
   7,8-diaminononanoate [extracellular] <-> 7,8-diaminononanoate [cytoplasm]

51. acetaldehyde transport
   acetaldehyde [extracellular] <-> acetaldehyde [cytoplasm]
   MetaNetX MNXR95212

52. citrate transport
   citrate [extracellular] <-> citrate [cytoplasm]
   MetaNetX MNXR96756

53. CO2 transport
   carbon dioxide [cytoplasm] <-> carbon dioxide [extracellular]
   MetaNetX MNXR96810

54. D-glucosamine 6-phosphate uniport
   alpha-D-glucosamine 6-phosphate [extracellular] <-> alpha-D-glucosamine 6-phosphate [cytoplasm]

55. deoxyadenosine transport
   2'-deoxyadenosine [extracellular] -> 2'-deoxyadenosine [cytoplasm]
   MetaNetX MNXR97081

56. deoxycytidine transport
   deoxycytidine [extracellular] -> deoxycytidine [cytoplasm]
   MetaNetX MNXR97208

57. deoxyguanosine transport
   2'-deoxyguanosine [extracellular] -> 2'-deoxyguanosine [cytoplasm]
   MetaNetX MNXR97324

58. deoxyinosine transport
   2'-deoxyinosine [extracellular] -> 2'-deoxyinosine [cytoplasm]
   MetaNetX MNXR97466

59. dTTP uniport
   dTTP [extracellular] <-> dTTP [cytoplasm]
   MetaNetX MNXR97810

60. ethanol transport
   ethanol [cytoplasm] <-> ethanol [extracellular]
   MetaNetX MNXR97980

61. myristate (n-C14:0) transport
   myristate [extracellular] <-> myristate [cytoplasm]
   MetaNetX MNXR128297

62. formate transport
   fumarate [extracellular] <-> fumarate [cytoplasm]
   MetaNetX MNXR99715

63. glycoaldehyde transport
   glycolaldehyde [extracellular] <-> glycolaldehyde [cytoplasm]
   MetaNetX MNXR100061

64. guanosine transport
   guanosine [extracellular] -> guanosine [cytoplasm]
   MetaNetX MNXR100433

65. H+ diffusion
   H+ [extracellular] -> H+ [cytoplasm]
   MetaNetX MNXR100765

66. hypoxanthine transport
   hypoxanthine [extracellular] <-> hypoxanthine [cytoplasm]
   MetaNetX MNXR100749

67. indole-3-acetaldehyde transport
   indol-3-ylacetaldehyde [cytoplasm] <-> indol-3-ylacetaldehyde [extracellular]
   MetaNetX MNXR100791

68. inosine transport
   inosine [extracellular] -> inosine [cytoplasm]
   MetaNetX MNXR100849

69. isoamyl alcohol transport
   isoamylol [cytoplasm] <-> isoamylol [extracellular]
   MetaNetX MNXR100775

70. isobutyl alcohol transport
   isobutanol [cytoplasm] <-> isobutanol [extracellular]
   MetaNetX MNXR100780

71. L-arabinitol transport
   L-arabinitol [extracellular] <-> L-arabinitol [cytoplasm]
   MetaNetX MNXR95190

72. L-homoserine transport
   L-homoserine [extracellular] <-> L-homoserine [cytoplasm]
   MetaNetX MNXR100678

73. L-malate transport
   (S)-malate [extracellular] <-> (S)-malate [cytoplasm]
   MetaNetX MNXR101367

74. alpha-ketoglutarate/malate transporter
   (S)-malate [extracellular] + 2-oxoglutarate [cytoplasm] <-> (S)-malate [cytoplasm] + 2-oxoglutarate [extracellular]
   MetaNetX MNXR95659

75. 2-oxoglutarate transport
   2-oxoglutarate [extracellular] <-> 2-oxoglutarate [cytoplasm]
   MetaNetX MNXR95663

76. L-sorbose transport
   L-sorbose [extracellular] <-> L-sorbose [cytoplasm]
   Genes: HXT15 [YDL245C] or HXT7 [YDR342C] or HXT6 [YDR343C] or HXT3 [YDR345C] or HXT13 [YEL069C] or HXT10 [YFL011W] or HXT4 [YHR092C] or HXT5 [YHR096C] or HXT8 [YJL214W] or HXT9 [YJL219W] or HXT16 [YJR158W] or HXT17 [YNR072W] or HXT11 [YOL156W]
   MetaNetX MNXR104533

77. NMN transport
   NMN [extracellular] -> NMN [cytoplasm]
   MetaNetX MNXR101972

78. O2 transport
   oxygen [extracellular] <-> oxygen [cytoplasm]
   MetaNetX MNXR102090

79. oxaloacetate transport
   oxaloacetate [cytoplasm] <-> oxaloacetate [extracellular]
   MetaNetX MNXR102100

80. PAP uniport
   adenosine 3',5'-bismonophosphate [extracellular] <-> adenosine 3',5'-bismonophosphate [cytoplasm]
   MetaNetX MNXR102382

81. phenylacetaldehyde transport
   phenylacetaldehyde [cytoplasm] <-> phenylacetaldehyde [extracellular]
   MetaNetX MNXR102312

82. succinate transport
   succinate [extracellular] <-> succinate [cytoplasm]
   MetaNetX MNXR104619

83. thymidine transport
   thymidine [extracellular] <-> thymidine [cytoplasm]
   MetaNetX MNXR104821

84. tryptophol transport
   tryptophol [cytoplasm] <-> tryptophol [extracellular]
   MetaNetX MNXR100834

85. xanthine transport
   9H-xanthine [extracellular] <-> 9H-xanthine [cytoplasm]
   MetaNetX MNXR105226

86. xanthosine transport
   xanthosine [extracellular] -> xanthosine [cytoplasm]
   MetaNetX MNXR105247

87. xylitol transport
   xylitol [extracellular] <-> xylitol [cytoplasm]
   Genes: HXT15 [YDL245C] or FPS1 [YLL043W]
   MetaNetX MNXR105264

88. 14-demethyllanosterol transport
   14-demethyllanosterol [extracellular] <-> 14-demethyllanosterol [cytoplasm]
   MetaNetX MNXR137169

89. ergosta-5,7,22,24(28)-tetraen-3beta-ol transport
   ergosta-5,7,22,24(28)-tetraen-3beta-ol [extracellular] <-> ergosta-5,7,22,24(28)-tetraen-3beta-ol [cytoplasm]
   MetaNetX MNXR97951

90. octanoate (n-C8:0) transport
   octanoate [extracellular] <-> octanoate [cytoplasm]
   MetaNetX MNXR99126

91. decanoate (n-C10:0) transport
   decanoate [extracellular] <-> decanoate [cytoplasm]
   MetaNetX MNXR135772

92. Broad-range acid phosphatase DET1 (EC 3.1.3.-) (Decreased ergosterol transport protein 1)
   ATP [cytoplasm] + H2O [cytoplasm] + sterols [extracellular] <-> ADP [cytoplasm] + H+ [cytoplasm] + phosphate [cytoplasm] + sterols [cytoplasm]
   Genes: DET1 [YDR051C] or YOL075C
   Note: added after new annotation (PR #142)

93. glycerol 2-phosphate(2-) transport
   glycerol 2-phosphate(2-) [extracellular] <-> glycerol 2-phosphate(2-) [cytoplasm]
   MetaNetX MNXR100319
   Note: added after the Biolog update (PR #149); bigg:GLYC2Ptex;glycerol 2-phosphate(2-)_P Source | MetaNetX ID curated (PR #220)

94. L-Threonine phosphate transport in via proton symport
   H+ [extracellular] + O-phospho-L-threonine [extracellular] <-> H+ [cytoplasm] + O-phospho-L-threonine [cytoplasm]
   MetaNetX MNXR136678
   Note: added after the Biolog update (PR #149); seed:rxn11407;O-phospho-L-threonine_P Source

95. Guanosine transport via proton symport
   H+ [extracellular] + guanosine 2'-monophosphate [extracellular] <-> H+ [cytoplasm] + guanosine 2'-monophosphate [cytoplasm]
   Note: added after the Biolog update (PR #149); guanosine 2'-monophosphate_P Source

96. Guanosine transport via proton symport(for 3'-GMP)
   H+ [extracellular] + 3'-GMP [extracellular] <-> H+ [cytoplasm] + 3'-GMP [cytoplasm]
   Note: added after the Biolog update (PR #149); 3'-GMP_P Source

97. 2-Phosphoglycolate transport in/out via proton symport
   H+ [extracellular] + 2-phosphoglycolate [extracellular] <-> H+ [cytoplasm] + 2-phosphoglycolate [cytoplasm]
   MetaNetX MNXR94822
   Note: added after the Biolog update (PR #149); seed:rxn05473;2-phosphoglycolate_P Source

98. cysteamine S-phosphate transport via proton symport
   cysteamine S-phosphate [extracellular] <-> cysteamine S-phosphate [cytoplasm]
   Note: added after the Biolog update (PR #149); cysteamine S-phosphate_P Source

99. 2-aminobutyrate transport
   H+ [extracellular] + 2-aminobutanoate [extracellular] <-> H+ [cytoplasm] + 2-aminobutanoate [cytoplasm]
   Note: added after the Biolog update (PR #149); 2-aminobutanoate_N Source

100. Uridine 2'-phosphate transport in via proton symport
   H+ [extracellular] + uridine 2'-phosphate [extracellular] <-> H+ [cytoplasm] + uridine 2'-phosphate [cytoplasm]
   MetaNetX MNXR136675
   Note: added after the Biolog update (PR #149); seed:rxn11403;uridine 2'-phosphate_P Source

101. 3'-UMP transport in via proton symport
   H+ [extracellular] + 3'-UMP [extracellular] <-> H+ [cytoplasm] + 3'-UMP [cytoplasm]
   MetaNetX MNXR94982
   Note: added after the Biolog update (PR #149); seed:rxn05480;3'-UMP_P Source

102. Gly-Met transport via proton symport
   H+ [extracellular] + Gly-Met [extracellular] <-> H+ [cytoplasm] + Gly-Met [cytoplasm]
   Genes: DAL5 [YJR152W] or PTR2 [YKR093W]
   MetaNetX MNXR137072
   Note: added after the Biolog update (PR #149); seed:rxn12552;Gly-Met_N Source

103. N-phosphocreatine transport
   H+ [extracellular] + N-phosphocreatine [extracellular] <-> H+ [cytoplasm] + N-phosphocreatine [cytoplasm]
   Note: added after the Biolog update (PR #149); N-phosphocreatine_P Source

104. creatinine transport
   H+ [extracellular] + creatinine [extracellular] <-> H+ [cytoplasm] + creatinine [cytoplasm]
   Note: added after the Biolog update (PR #149); N-phosphocreatine_P Source

105. L-arginine phosphate transport in/out via proton symport
   H+ [extracellular] + N(omega)-phospho-L-arginine [extracellular] <-> H+ [cytoplasm] + N(omega)-phospho-L-arginine [cytoplasm]
   MetaNetX MNXR95947
   Note: added after the Biolog update (PR #149); seed:rxn05502;N(omega)-phospho-L-arginine_P Source

106. Tripolyphosphate transport in via proton symport
   H+ [extracellular] + triphosphate [extracellular] <-> H+ [cytoplasm] + triphosphate [cytoplasm]
   MetaNetX MNXR135003
   Note: added after the Biolog update (PR #149); seed:rxn05717;triphosphate_P Source

107. Cytidine- 2'- Monophosphate transport in via proton symport
   H+ [extracellular] + cytidine 2'-phosphate [extracellular] <-> H+ [cytoplasm] + cytidine 2'-phosphate [cytoplasm]
   MetaNetX MNXR135010
   Note: added after the Biolog update (PR #149); seed:rxn05724;cytidine 2'-phosphate_P Source

108. 2',3'-Cyclic UMP transport in via proton symport
   H+ [extracellular] + 2',3'-cyclic UMP [extracellular] <-> H+ [cytoplasm] + 2',3'-cyclic UMP [cytoplasm]
   MetaNetX MNXR136674
   Note: added after the Biolog update (PR #149); seed:rxn11402;2',3'-cyclic UMP_P Source

109. 3-Sulfino-L-alanine transport via proton antiport
   H+ [extracellular] + 3-sulfino-L-alanine [extracellular] <-> H+ [cytoplasm] + 3-sulfino-L-alanine [cytoplasm]
   MetaNetX MNXR137086
   Note: added after the Biolog update (PR #149); seed:rxn12567;3-sulfino-L-alanine_S Source

110. 3AMP transport via diffusion (extracellular to periplasm)
   3'-AMP [extracellular] <-> 3'-AMP [cytoplasm]
   MetaNetX MNXR94857
   Note: added after the Biolog update (PR #149); seed:rxn07973;3'-AMP_P Source

111. Palatinose transport in via proton symport
   H+ [extracellular] + 6-O-alpha-D-glucopyranosyl-D-fructofuranose [extracellular] <-> H+ [cytoplasm] + 6-O-alpha-D-glucopyranosyl-D-fructofuranose [cytoplasm]
   MetaNetX MNXR102339
   Note: added after the Biolog update (PR #149); seed:rxn05629;6-O-alpha-D-glucopyranosyl-D-fructofuranose_C Source